GDP-mannose biosynthesis in an organism or community that the file does not name
Subsystem of Generated by homology with MetaCyc database (JunGeng/Microbiota-D3), a genome-scale metabolic model of an organism or community that the file does not name. It holds 3 reactions and 3 genes.

1. GDP-D-mannose pyrophosphorylase;mannose-1-phosphate-guanyltransferase;mannose-1-phosphate guanylyltransferase, EC 2.7.7.13
   GTP + alpha-D-mannose 1-phosphate + H+ → GDP-alpha-D-mannose + diphosphate  (system)
   Genes: WP_002576470.1
   Rhea 15229; KEGG R00885

2. phosphomannomutase;phosphomannose mutase, EC 5.4.2.8
   alpha-D-mannose 1-phosphate ⇌ D-mannose-6-phosphate  (system)
   Genes: WP_002577066.1
   Rhea 11143; KEGG R01818

3. phosphohexose isomerase;phosphoglucose isomerase;glucose-6-phosphate isomerase;Glucose-6-phosphate isomerase;glucose 6-phosphate isomerase, EC 5.3.1.9
   D-glucose-6-phosphate ⇌ beta-D-fructofuranose 6-phosphate  (system)
   Genes: WP_002566351.1
   Rhea 11819; KEGG R00771

Genes: WP_002576470.1, WP_002577066.1, WP_002566351.1